EMBL GEMs Bacteroides uniformis ATCC 8492: Murein Recycling
Organism: Bacteroides uniformis ATCC 8492
29 reactions and 18 genes.
The model file names no subsystems; reactions are grouped by the subsystem or pathway that their identifiers have in BiGG, VMH, KEGG or MetaCyc, so a group may be only a fragment of its pathway.

reaction | equation | compartment | EC | gene rule | PMID
ALAALAD: D-alanine-D-alanine dipeptidase | D-Alanyl-D-alanine + H2O → 2 D-Alanine | cytosol | 3.4.13.22 | QWU49_RS04110 | -
MDDEP3pp: Murein D,D-endopeptidase (murein5px4p) (periplasm) | H2O + Two disacharide linked murein units, pentapeptide crosslinked tetrapeptide (A2pm->D-ala) (middle of chain) → Two linked disacharide pentapeptide and tetrapeptide murein units (uncrosslinked, middle of chain) | periplasm | - | dacB | -
MDDEP4pp: Murein D,D-endopeptidase (murein4px4px4p) (periplasm) | H2O + Three disacharide linked murein units (tetrapeptide crosslinked tetrapeptide (A2pm->D-ala) & tetrapeptide corsslinked tetrapeptide (A2pm->D-ala)) (middle of chain) → Three disacharide linked murein units (tetrapeptide crosslinked tetrapeptide (A2pm->D-ala), one uncrosslinked tetrapaptide) (middle of chain) | periplasm | - | dacB | -
MLTGY4pp: Murein lytic transglycosylase (murein4px4p4p) (periplasm) | Three disacharide linked murein units (tetrapeptide crosslinked tetrapeptide (A2pm->D-ala), one uncrosslinked tetrapaptide) (middle of chain) → N-Acetyl-D-glucosamine(anhydrous)N-Acetylmuramyl-tetrapeptide + Two disacharide linked murein units, tetrapeptide corsslinked tetrapeptide (A2pm->D-ala) (middle of chain) | periplasm | - | WP_005824058.1 or WP_034526142.1 | -
AGM4Pt2pp: GlcNAc-anhMurNAc tetrapeptide transport in via proton symport (periplasm) | N-Acetyl-D-glucosamine(anhydrous)N-Acetylmuramyl-tetrapeptide [periplasm] + H+ [periplasm] → N-Acetyl-D-glucosamine(anhydrous)N-Acetylmuramyl-tetrapeptide [cytosol] + H+ [cytosol] | several | - | QWU49_RS02680 or QWU49_RS09160 | -
AGM4PA: N-Acetyl-D-glucosamine(anhydrous)N-Acetylmuramyl-tetrapeptide amidase | N-Acetyl-D-glucosamine(anhydrous)N-Acetylmuramyl-tetrapeptide + H2O → L-alanine-D-glutamate-meso-2,6-diaminoheptanedioate-D-alanine + N-Acetyl-D-glucosamine(anhydrous)N-Acetylmuramic acid | cytosol | - | QWU49_RS19135 | -
4PCP: Tetrapeptide L,D-carboxypeptidase | L-alanine-D-glutamate-meso-2,6-diaminoheptanedioate-D-alanine + H2O → L-alanine-D-glutamate-meso-2,6-diaminoheptanedioate + D-Alanine | cytosol | - | QWU49_RS03285 | -
LADGMDH: L-alanyl-gamma-D-glutamyl-meso-diaminopimelate hydrolase | L-alanine-D-glutamate-meso-2,6-diaminoheptanedioate + H2O → Meso-2,6-Diaminoheptanedioate + L-alanine-D-glutamate | cytosol | - | - | -
ALAGLUE: L-alanyl-gamma-glutamate epimerase | L-alanine-D-glutamate ⇌ L-alanine-L-glutamate | cytosol | 5.1.1.20 | QWU49_RS16675 | -
LALGP: L-alanyl-gamma-L-glutamate peptidase | L-alanine-L-glutamate + H2O → L-Alanine + L-Glutamate | cytosol | 3.4.13.18 | QWU49_RS10380 or QWU49_RS08015 | -
AGMH: N-Acetyl-D-glucosamine(anhydrous)N-Acetylmuramyl beta -1,4-N-acetylglucosaminidase | N-Acetyl-D-glucosamine(anhydrous)N-Acetylmuramic acid + H2O → N-Acetyl-D-glucosamine + 1,6-anhydrous-N-Acetylmuramate | cytosol | - | - | -
ACGAMK: N-acetylglucosamine kinase | N-Acetyl-D-glucosamine + ATP → N-Acetyl-D-glucosamine 6-phosphate + ADP + H+ | cytosol | 2.7.1.59 | - | -
ANHMK: 1,6-anhydrous-N-Acetylmuramate kinase | 1,6-anhydrous-N-Acetylmuramate + ATP + H2O → N-acetylmuramate 6-phosphate + ADP + H+ | cytosol | - | QWU49_RS18970 | -
AGM4PCP: N-Acetyl-D-glucosamine(anhydrous)N-Acetylmuramyl-tetrapeptide L,D-carboxypeptidase | N-Acetyl-D-glucosamine(anhydrous)N-Acetylmuramyl-tetrapeptide + H2O → D-Alanine + N-Acetyl-D-glucosamine(anhydrous)N-Acetylmuramyl-tripeptide | cytosol | - | QWU49_RS03285 | -
AGM3PA: N-Acetyl-D-glucosamine(anhydrous)N-Acetylmuramyl-tripeptide amidase | N-Acetyl-D-glucosamine(anhydrous)N-Acetylmuramyl-tripeptide + H2O → L-alanine-D-glutamate-meso-2,6-diaminoheptanedioate + N-Acetyl-D-glucosamine(anhydrous)N-Acetylmuramic acid | cytosol | - | QWU49_RS19135 | -
AGM4PH: N-Acetyl-D-glucosamine(anhydrous)N-Acetylmuramyl-tetrapeptide beta -1,4-N-acetylglucosaminidase | N-Acetyl-D-glucosamine(anhydrous)N-Acetylmuramyl-tetrapeptide + H2O → N-Acetyl-D-glucosamine + 1,6-anhydrous-N-Acetylmuramyl-tetrapeptide | cytosol | - | - | -
AM4PA: Anhydrous-N-Acetylmuramyl-tetrapeptide amidase | 1,6-anhydrous-N-Acetylmuramyl-tetrapeptide + H2O → L-alanine-D-glutamate-meso-2,6-diaminoheptanedioate-D-alanine + 1,6-anhydrous-N-Acetylmuramate | cytosol | - | QWU49_RS19135 | -
AM4PCP: Anhydrous-N-Acetylmuramyl-tetrapeptide L,D-carboxypeptidase | 1,6-anhydrous-N-Acetylmuramyl-tetrapeptide + H2O → D-Alanine + 1,6-anhydrous-N-Acetylmuramyl-tripeptide | cytosol | - | QWU49_RS03285 | -
AM3PA: Anhydrous-N-Acetylmuramyl-tripeptide amidase | 1,6-anhydrous-N-Acetylmuramyl-tripeptide + H2O → L-alanine-D-glutamate-meso-2,6-diaminoheptanedioate + 1,6-anhydrous-N-Acetylmuramate | cytosol | - | QWU49_RS19135 | -
MDDEP1pp: Murein D,D-endopeptidase (murein4px4p) (periplasm) | H2O + Two disacharide linked murein units, tetrapeptide corsslinked tetrapeptide (A2pm->D-ala) (middle of chain) → Two linked disacharide tetrapeptide murein units (uncrosslinked, middle of chain) | periplasm | - | dacB | -
MLTGY1pp: Murein lytic transglycosylase (murein4p4p) (periplasm) | Two linked disacharide tetrapeptide murein units (uncrosslinked, middle of chain) → 2 N-Acetyl-D-glucosamine(anhydrous)N-Acetylmuramyl-tetrapeptide | periplasm | - | WP_005824058.1 or WP_034526142.1 | -
MLDEP1pp: Murein L,D-endopeptidase (murein3px3p) (periplasm) | H2O + Two disacharide linked murein units, tripeptide crosslinked tripeptide (A2pm->A2pm) (middle of chain) → Two linked disacharide tripeptide murein units (uncrosslinked, middle of chain) | periplasm | - | QWU49_RS07910 or QWU49_RS06995 or sppA or QWU49_RS14385 or QWU49_RS03015 or QWU49_RS00795 | -
MLTGY3pp: Murein lytic transglycosylase (murein3p3p) (periplasm) | Two linked disacharide tripeptide murein units (uncrosslinked, middle of chain) → 2 N-Acetyl-D-glucosamine(anhydrous)N-Acetylmuramyl-tripeptide | periplasm | - | WP_005824058.1 or WP_034526142.1 | -
AGM3PApp: N-Acetyl-D-glucosamine(anhydrous)N-Acetylmuramyl-tripeptide amidase (periplasm) | N-Acetyl-D-glucosamine(anhydrous)N-Acetylmuramyl-tripeptide + H2O → L-alanine-D-glutamate-meso-2,6-diaminoheptanedioate + N-Acetyl-D-glucosamine(anhydrous)N-Acetylmuramic acid | periplasm | - | QWU49_RS19135 | -
3PEPTabcpp: Tripeptide (LalaDgluMdap) transport via ABC system (periplasm) | ATP [cytosol] + H2O [cytosol] + L-alanine-D-glutamate-meso-2,6-diaminoheptanedioate [periplasm] → L-alanine-D-glutamate-meso-2,6-diaminoheptanedioate [cytosol] + ADP [cytosol] + H+ [cytosol] + Phosphate [cytosol] | several | - | - | -
AGMt2pp: GlcNAc-anhMurNAc transport in via proton symport (periplasm) | N-Acetyl-D-glucosamine(anhydrous)N-Acetylmuramic acid [periplasm] + H+ [periplasm] → N-Acetyl-D-glucosamine(anhydrous)N-Acetylmuramic acid [cytosol] + H+ [cytosol] | several | - | QWU49_RS02680 or QWU49_RS09160 | -
AGM3Pt2pp: GlcNAc-anhMurNAc tripeptide transport in via proton symport (periplasm) | N-Acetyl-D-glucosamine(anhydrous)N-Acetylmuramyl-tripeptide [periplasm] + H+ [periplasm] → N-Acetyl-D-glucosamine(anhydrous)N-Acetylmuramyl-tripeptide [cytosol] + H+ [cytosol] | several | - | QWU49_RS02680 or QWU49_RS09160 | -
MLDEP2pp: Murein L,D-endopeptidase (murein5px3p) (periplasm) | H2O + Two disacharide linked murein units, pentapeptide corsslinked tripeptide (A2pm->A2pm) (middle of chain) → Two linked disacharide pentapeptide and tripeptide murein units (uncrosslinked, middle of chain) | periplasm | - | QWU49_RS07910 or QWU49_RS06995 or sppA or QWU49_RS14385 or QWU49_RS03015 or QWU49_RS00795 | -
MLTGY2pp: Murein lytic transglycosylase (murein4p3p) (periplasm) | Two linked disacharide tetrapeptide and tripeptide murein units (uncrosslinked, middle of chain) → N-Acetyl-D-glucosamine(anhydrous)N-Acetylmuramyl-tripeptide + N-Acetyl-D-glucosamine(anhydrous)N-Acetylmuramyl-tetrapeptide | periplasm | - | WP_005824058.1 or WP_034526142.1 | -

Genes: QWU49_RS03285, QWU49_RS19135, QWU49_RS02680, QWU49_RS09160, QWU49_RS04110, QWU49_RS16675, QWU49_RS18970, QWU49_RS10380, QWU49_RS08015, dacB, QWU49_RS07910, QWU49_RS06995, sppA, QWU49_RS14385, QWU49_RS03015, QWU49_RS00795, WP_005824058.1, WP_034526142.1